One subsystem of AGORA2 Bacillus wiedmannii MM3, a genome-scale metabolic model of Bacillus wiedmannii MM3, version 2.01: 4 reactions and 17 genes.

1. Cystathionine Gamma-Lyase, EC 4.4.1.1
   Water + selenomethionine ⇌ 2-Oxobutanoate + Methaneselenol + Ammonium  (cytosol)
   Genes: 526971.3.5070.peg

2. Se-Adenosylselenohomocysteine Hydrolase, EC 3.3.1.1
   Water + Se-Adenosylselenohomocysteine → Adenosine + Selenohomocysteine  (cytosol)
   Genes: BCERE0006_RS20070 or WP_000816759.1 or WP_000609830.1 or WP_000798743.1 or BCERE0006_RS01440 or WP_001007294.1 or WP_033662632.1 or WP_000806334.1 or BCERE0006_RS13590 or WP_033662720.1 or BCERE0006_RS07420

3. Selanocystathionine Beta-Synthase, EC 4.2.1.22
   Selenohomocysteine + L-serine → Water + Selenocystathionine  (cytosol)
   Genes: BCERE0006_RS20675

4. selenocysteine synthase, EC 2.9.1.1
   Selenophosphate + L-Seryl-tRNA(Sec) → proton + hydrogenphosphate + L-Selenocysteinyl-tRNA(Sec)  (cytosol)
   Genes: BCERE0006_RS17015 or BCERE0006_RS24005 or WP_000975438.1 or WP_002008919.1

Genes: 526971.3.5070.peg, BCERE0006_RS20070, WP_000816759.1, WP_000609830.1, WP_000798743.1, BCERE0006_RS01440, WP_001007294.1, WP_033662632.1, WP_000806334.1, BCERE0006_RS13590, WP_033662720.1, BCERE0006_RS07420, BCERE0006_RS17015, BCERE0006_RS24005, WP_000975438.1, WP_002008919.1, BCERE0006_RS20675

Subsystem: Selenoamino acid metabolism